Methionine Metabolism in Pseudomonas putida KT2440
Subsystem of lb-wt_transition_phaseContext_Model (extrevaro/e-merlin), a genome-scale metabolic model of Pseudomonas putida KT2440. It holds 10 reactions and 11 genes.
The model file names no subsystems; reactions are grouped by the subsystem or pathway that their identifiers have in BiGG, VMH, KEGG or MetaCyc, so a group may be only a fragment of its pathway.

reaction | equation | compartment | EC | gene rule | PMID
O-succinylhomoserine lyase (H2S) | Hydrogen sulfide + O-Succinyl-L-homoserine -> H+ + L-Homocysteine + Succinate | cytosol | 2.5.1.-, 2.5.1.48 | PP_2528 | -
Cystathionine beta synthase | L-Homocysteine + L-Serine -> L-Cystathionine + H2O | cytosol | 4.2.1.22 | PP_0658 | -
Cystathionine g lyase | L-Cystathionine + H2O -> 2-Oxobutanoate + L-Cysteine + Ammonium | cytosol | 4.4.1.1 | PP_0659 or PP_4594 | -
O-succinylhomoserine lyase (L-cysteine) | L-Cysteine + O-Succinyl-L-homoserine -> L-Cystathionine + H+ + Succinate | cytosol | 2.5.1.48 | PP_0659 or PP_4594 | -
Methionine synthase | 5-Methyltetrahydrofolate + L-Homocysteine -> H+ + L-Methionine + 5,6,7,8-Tetrahydrofolate | cytosol | 2.1.1.13 | PP_2375 or PP_2698 | -
Methionine adenosyltransferase | ATP C10H12N5O13P3 + H2O + L-Methionine -> S-Adenosyl-L-methionine + Phosphate + Diphosphate | cytosol | 2.5.1.6 | PP_4967 | -
Methionine g lyase | H2O + L-Methionine -> 2-Oxobutanoate + Methanethiol CH4S + Ammonium | cytosol | 4.4.1.11 | PP_1308 | -
L-amino acid N-acyltransferase | Acetyl-CoA + L-Methionine <-> CoA + H+ + N-Acetylmethionine | cytosol | - | PP_4846 | -
Adenosylhomocysteinase | S-Adenosyl-L-homocysteine + H2O <-> Adenosine + L-Homocysteine | cytosol | 3.3.1.1 | PP_4976 | -
O acetylhomoserine  thiol  lyase | O Acetyl L homoserine C6H11NO4 + Hydrogen sulfide -> Acetate + H+ + L-Homocysteine | cytosol | 2.5.1.49 | PP_2001 or PP_2528 | -